# Valine, leucine and isoleucine degradation - Pyrococcus sp. NA2
KEGG pathway pyn00280
Organism: Pyrococcus sp. NA2 (Prokaryotes > Archaea > Methanobacteriota > Pyrococcus)
Derived from the reference map by orthology, which does not show that the pathway is active here.
Class: Metabolism > Amino acid metabolism

[Propanoyl-CoA metabolism, propanoyl-CoA => succinyl-CoA (module M00741, partly present)]
1) Propanoyl-CoA => (S)-Methylmalonyl-CoA. Reaction R01859. No gene is listed for this step.
2) (S)-Methylmalonyl-CoA <=> (R)-Methylmalonyl-CoA. (R)-Methylmalonyl-CoA <=> (S)-Methylmalonyl-CoA (R02765, EC 5.1.99.1). Catalysed by methylmalonyl-CoA/ethylmalonyl-CoA epimerase: PNA2_0788.
3) (R)-Methylmalonyl-CoA <=> Succinyl-CoA (R00833, EC 5.4.99.2). Catalysed by methylmalonyl-CoA mutase, N-terminal domain: PNA2_1880; methylmalonyl-CoA mutase, C-terminal domain: PNA2_0790.

[Further reactions]
* 4-Methyl-2-oxopentanoate => 3-Methylbutanoyl-CoA. 4-Methyl-2-oxopentanoate + CoA + 2 Oxidized ferredoxin <=> 3-Methylbutanoyl-CoA + CO2 + 2 Reduced ferredoxin + H+ (R08566, EC 1.2.7.7). Catalysed by 2-oxoisovalerate ferredoxin oxidoreductase alpha subunit: PNA2_1294; 2-oxoisovalerate ferredoxin oxidoreductase beta subunit: PNA2_1295; 2-oxoisovalerate ferredoxin oxidoreductase delta subunit: PNA2_1293; 2-oxoisovalerate/pyruvate ferredoxin oxidoreductase gamma subunit: PNA2_1292.
* Acetyl-CoA <=> Acetoacetyl-CoA. 2 Acetyl-CoA <=> CoA + Acetoacetyl-CoA (R00238, EC 2.3.1.9). Catalysed by acetyl-CoA C-acetyltransferase: PNA2_1290.
* Acetyl-CoA + Acetoacetyl-CoA => (S)-3-Hydroxy-3-methylglutaryl-CoA. (S)-3-Hydroxy-3-methylglutaryl-CoA + CoA <=> Acetyl-CoA + H2O + Acetoacetyl-CoA (R01978, EC 2.3.3.10). Catalysed by hydroxymethylglutaryl-CoA synthase: PNA2_1291.
* 3-Methyl-2-oxobutanoic acid => 2-Methylpropanoyl-CoA. 3-Methyl-2-oxobutanoic acid + CoA + 2 Oxidized ferredoxin <=> 2-Methylpropanoyl-CoA + CO2 + 2 Reduced ferredoxin + H+ (R07160, EC 1.2.7.7). Catalysed by 2-oxoisovalerate ferredoxin oxidoreductase alpha subunit: PNA2_1294; 2-oxoisovalerate ferredoxin oxidoreductase beta subunit: PNA2_1295; 2-oxoisovalerate ferredoxin oxidoreductase delta subunit: PNA2_1293; 2-oxoisovalerate/pyruvate ferredoxin oxidoreductase gamma subunit: PNA2_1292.
* (S)-3-Methyl-2-oxopentanoic acid => (S)-2-Methylbutanoyl-CoA. (S)-3-Methyl-2-oxopentanoic acid + CoA + 2 Oxidized ferredoxin <=> (S)-2-Methylbutanoyl-CoA + CO2 + 2 Reduced ferredoxin + H+ (R08567, EC 1.2.7.7). Catalysed by 2-oxoisovalerate ferredoxin oxidoreductase alpha subunit: PNA2_1294; 2-oxoisovalerate ferredoxin oxidoreductase beta subunit: PNA2_1295; 2-oxoisovalerate ferredoxin oxidoreductase delta subunit: PNA2_1293; 2-oxoisovalerate/pyruvate ferredoxin oxidoreductase gamma subunit: PNA2_1292.
